SRR9220802.asm1 (Gibbons-Lab/2021_microbiome_course_data): Transport, Outer Membrane
Organism: an organism or community that the file does not name
22 reactions.
The model file names no subsystems; reactions are grouped by the subsystem or pathway that their identifiers have in BiGG, VMH, KEGG or MetaCyc, so a group may be only a fragment of its pathway.

- 2,5-diketo-D-gluconate [extracellular space] ⇌ 2,5-diketo-D-gluconate [periplasm]. 2 5 diketo D gluconate transport via diffusion  extracellular to periplasm, no gene assigned.
- 3-Oxoadipate [extracellular space] ⇌ 3-Oxoadipate [periplasm]. 3OXOADPt LPAREN ex RPAREN, no gene assigned.
- 3,4-Dihydroxybenzoate [extracellular space] ⇌ 3,4-Dihydroxybenzoate [periplasm]. Protocatechuate outher membrane transport, no gene assigned.
- 4-Hydroxybenzoate [extracellular space] ⇌ 4-Hydroxybenzoate [periplasm]. 4-Hydroxybenzoate transport (extracellular), no gene assigned.
- 4 Oxopentanoate [extracellular space] ⇌ 4 Oxopentanoate [periplasm]. 4 Oxopentanoate transport via diffusion, no gene assigned.
- Benzyl alcohol [periplasm] ⇌ Benzyl alcohol [extracellular space]. Benzyl alcohol transport via diffusion (extraorganism to periplasm), no gene assigned.
- Carbon monoxide [extracellular space] ⇌ Carbon monoxide [periplasm]. Co transport via diffusion (extracellular to periplasm), spontaneous (no gene).
- Creatine cytosol [extracellular space] ⇌ Creatine cytosol [periplasm]. Creatine transport via diffusion  extracellular to periplasm, no gene assigned.
- Creatinine [extracellular space] ⇌ Creatinine [periplasm]. Creatinine transport via diffusion  extracellular to periplasm, no gene assigned.
- Fe(III)dicitrate [extracellular space] + H+ [periplasm] → Fe(III)dicitrate [periplasm] + H+ [cytosol]. Ferric-dicitrate transport via ton system (extracellular), no gene assigned.
- Fe-enterobactin [extracellular space] + H+ [periplasm] → Fe-enterobactin [periplasm] + H+ [cytosol]. Fe-enterobactin transport via ton system (extracellular), no gene assigned.
- Glutarate [extracellular space] ⇌ Glutarate [periplasm]. Glutarate transport via diffusion  extracellular to periplasm, no gene assigned.
- Bicarbonate [extracellular space] ⇌ Bicarbonate [periplasm]. Bicarbonate transport via diffusion (extracellular to periplasm), no gene assigned.
- Maltohexaose [extracellular space] → Maltohexaose [periplasm]. Maltohexaose transport via diffusion (extracellular to periplasm) irreversible, no gene assigned.
- Maltose [extracellular space] → Maltose [periplasm]. MaltoseMaltotriose transport via diffusion (extracellular to periplasm) irreversible, no gene assigned.
- Phenylethyl alcohol [extracellular space] ⇌ Phenylethyl alcohol [periplasm]. Phenylethanol transport difusion, no gene assigned.
- 3 Hydroxy 4Z decenic acid [periplasm] ⇌ 3 Hydroxy 4Z decenic acid [extracellular space]. R 3 Hydroxy acid transport diffusion C101  extracellular to periplasm, no gene assigned.
- 3 Hydroxypentanoic acid [periplasm] ⇌ 3 Hydroxypentanoic acid [extracellular space]. R 3 Hydroxy acid transport diffusion C50  extracellular to periplasm, no gene assigned.
- 3 hydroxyoctanoic acid [periplasm] ⇌ 3 hydroxyoctanoic acid [extracellular space]. R 3 Hydroxy acid transport diffusion C80  extracellular to periplasm, no gene assigned.
- H+ [periplasm] + Salmochelin-S4-Fe-III [extracellular space] → H+ [cytosol] + Salmochelin-S4-Fe-III [periplasm]. Salmochelin S4 Fe III transport via ton system extracellular, no gene assigned.
- 2 4 6 Trinitrotoluene [extracellular space] → 2 4 6 Trinitrotoluene [periplasm]. Trinitrotoluene transport via diffusion  extracellular to periplasm  irreversible, no gene assigned.
- Uridine [extracellular space] ⇌ Uridine [periplasm]. Uridine transport via diffusion (extracellular to periplasm), no gene assigned.